A KEGG organism pathway
Organism: Carlito syrichta (Philippine tarsier) (Eukaryotes > Animals > Mammals > Primates) (part 7 of 14)
The steps and any description are KEGG's general ones. This genome's genes are matched to them by orthology.

Further reactions
- L-Glutamate <=> L-Glutamyl-tRNA(Glu). tRNA(Glu) + L-Glutamate + ATP <=> L-Glutamyl-tRNA(Glu) + Diphosphate + AMP (R05578, EC 6.1.1.17). Catalysed by glutamyl-tRNA synthetase: EARS2 (103257858); bifunctional glutamyl/prolyl-tRNA synthetase: EPRS1 (103257617).
- Malonyl-[acp] methyl ester <=> 3-Ketoglutaryl-[acp] methyl ester. Malonyl-[acp] methyl ester + Malonyl-[acyl-carrier protein] <=> 3-Ketoglutaryl-[acp] methyl ester + CO2 + Acyl-carrier protein (R10115, EC 2.3.1.179). Catalysed by 3-oxoacyl-[acyl-carrier-protein] synthase II: OXSM.
- Glutaryl-[acp] methyl ester <=> 3-Ketopimeloyl-[acp] methyl ester. Glutaryl-[acp] methyl ester + Malonyl-[acyl-carrier protein] <=> 3-Ketopimeloyl-[acp] methyl ester + CO2 + Acyl-carrier protein (R10119, EC 2.3.1.179). Catalysed by 3-oxoacyl-[acyl-carrier-protein] synthase II: OXSM.
- Dodecanoyl-[acyl-carrier protein] <=> Dodecanoic acid. Dodecanoyl-[acyl-carrier protein] + H2O <=> Acyl-carrier protein + Dodecanoic acid (R04014, EC 3.1.2.21). Catalysed by medium-chain acyl-[acyl-carrier-protein] hydrolase: OLAH (103267724).
- Uridine <=> alpha-D-Ribose 1-phosphate. Uridine + Orthophosphate <=> Uracil + alpha-D-Ribose 1-phosphate (R01876, EC 2.4.2.3). Catalysed by uridine phosphorylase: UPP1 (103253542), 103275230.
- Riboflavin <=> FMN. ATP + Riboflavin <=> ADP + FMN (R00549, EC 2.7.1.26). Catalysed by riboflavin kinase: RFK (103262724).
- FMN <=> FAD. ATP + FMN <=> Diphosphate + FAD (R00161, EC 2.7.7.2). Catalysed by FAD synthetase: FLAD1 (103250001).
- 5-Methoxy-2-methyl-3-(all-trans-polyprenyl)benzene-1,4-diol <=> 3-Demethylubiquinol. 5-Methoxy-2-methyl-3-(all-trans-polyprenyl)benzene-1,4-diol + Reduced acceptor + Oxygen <=> 3-Demethylubiquinol + Acceptor + H2O (R12067, EC 1.14.99.60). Catalysed by 3-demethoxyubiquinol 3-hydroxylase: COQ7.
- L-Cystathionine <=> L-Homocysteine. L-Cystathionine + H2O <=> L-Homocysteine + Ammonia + Pyruvate (R01286, EC 4.4.1.13). Catalysed by kynurenine---oxoglutarate transaminase / cysteine-S-conjugate beta-lyase / glutamine---phenylpyruvate transaminase: KYAT1 (103252031), KYAT3 (103257322).
- L-Homocysteine <=> L-Methionine. 5-Methyltetrahydrofolate + L-Homocysteine <=> Tetrahydrofolate + L-Methionine (R00946, EC 2.1.1.13). Catalysed by 5-methyltetrahydrofolate--homocysteine methyltransferase: MTR (103251379).
- Cob(II)yrinate a,c diamide <=> Adenosyl cobyrinate a,c diamide. 2 ATP + 2 Cob(II)yrinate a,c diamide + [Reduced NADPH---hemoprotein reductase] <=> 2 Triphosphate + 2 Adenosyl cobyrinate a,c diamide + [Oxidized NADPH---hemoprotein reductase] (R12184, EC 2.5.1.17). Catalysed by cob(I)alamin adenosyltransferase: MMAB (103275014).
- 5-Carboxy-2-pentenoyl-CoA <=> (3S)-3-Hydroxyadipyl-CoA. 5-Carboxy-2-pentenoyl-CoA + H2O <=> (3S)-3-Hydroxyadipyl-CoA (R06942, EC 4.2.1.17). Catalysed by enoyl-CoA hydratase: ECHS1; enoyl-CoA hydratase / 3-hydroxyacyl-CoA dehydrogenase / 3,2-trans-enoyl-CoA isomerase: 103253098; enoyl-CoA hydratase / long-chain 3-hydroxyacyl-CoA dehydrogenase: HADHA.
- (3S)-3-Hydroxyadipyl-CoA <=> 3-Oxoadipyl-CoA. (3S)-3-Hydroxyadipyl-CoA + NAD+ <=> 3-Oxoadipyl-CoA + NADH + H+ (R06941, EC 1.1.1.35). Catalysed by 3-hydroxyacyl-CoA dehydrogenase: HADH; enoyl-CoA hydratase / 3-hydroxyacyl-CoA dehydrogenase / 3,2-trans-enoyl-CoA isomerase: 103253098.
- D-Fructose 6-phosphate <=> D-Mannose 6-phosphate. D-Mannose 6-phosphate <=> D-Fructose 6-phosphate (R00772, EC 5.3.1.8). Catalysed by mannose-6-phosphate isomerase: MPI (103266563).
- L-Galactose <=> L-Galactono-1,4-lactone. L-Galactose + NAD+ <=> L-Galactono-1,4-lactone + NADH + H+ (R07675, EC 1.1.1.122). Catalysed by D-threo-aldose 1-dehydrogenase: HSD17B14 (103249906).
- Oxaloacetate <=> L-Aspartate. L-Aspartate + 2-Oxoglutarate <=> Oxaloacetate + L-Glutamate (R00355, EC 2.6.1.1). Catalysed by aspartate aminotransferase, cytoplasmic: GOT1, GOT1L1; aspartate aminotransferase, mitochondrial: GOT2.
- Pyruvate <=> L-Alanine. L-Alanine + 2-Oxoglutarate <=> Pyruvate + L-Glutamate (R00258, EC 2.6.1.2). Catalysed by alanine transaminase: GPT2 (103257290), GPT (103272486).
- Acetate <=> Acetyl-CoA. ATP + Acetate + CoA <=> AMP + Diphosphate + Acetyl-CoA (R00235, EC 6.2.1.1). Catalysed by acetyl-CoA synthetase: ACSS1 (103271166), ACSS2 (103272799).
- L-Gulonate <=> L-Gulono-1,4-lactone. L-Gulono-1,4-lactone + H2O <=> L-Gulonate (R02933, EC 3.1.1.17). Catalysed by gluconolactonase: RGN (103262466).
- 2-Oxo-3-hydroxy-4-phosphobutanoate <=> O-Phospho-4-hydroxy-L-threonine. O-Phospho-4-hydroxy-L-threonine + 2-Oxoglutarate <=> 2-Oxo-3-hydroxy-4-phosphobutanoate + L-Glutamate (R05085, EC 2.6.1.52). Catalysed by phosphoserine aminotransferase: PSAT1.
- Pyridoxine phosphate <=> Pyridoxal phosphate. Pyridoxine phosphate + Oxygen <=> Hydrogen peroxide + Pyridoxal phosphate (R00278, EC 1.4.3.5). Catalysed by pyridoxamine 5'-phosphate oxidase: PNPO (103276488).
- Thiamin monophosphate <=> Thiamine. Thiamin monophosphate + H2O <=> Thiamine + Orthophosphate (R02135, EC 3.1.3.1, 3.1.3.2). Catalysed by alkaline phosphatase: 103253898, 103253906, ALPL; low molecular weight phosphotyrosine protein phosphatase: ACP1 (103251228), 103253614, 103253724, 103268179.
- Thiamine <=> Thiamin diphosphate. ATP + Thiamine <=> AMP + Thiamin diphosphate (R00619, EC 2.7.6.2). Catalysed by thiamine pyrophosphokinase: TPK1 (103274266).
- L-Tryptophan <=> Tryptamine. L-Tryptophan <=> Tryptamine + CO2 (R00685, EC 4.1.1.105, 4.1.1.28). Catalysed by aromatic-L-amino-acid/L-tryptophan decarboxylase: DDC.
- 2-trans,6-trans-Farnesal <=> Farnesoic acid. 2-trans,6-trans-Farnesal + NAD+ + H2O <=> Farnesoic acid + NADH + H+ (R08146, EC 1.2.1.3). Catalysed by aldehyde dehydrogenase (NAD+): ALDH1B1, ALDH3A2, 103272785.
- Allantoate <=> Urea. Allantoate + H2O <=> (S)-Ureidoglycolate + Urea (R02422, EC 3.5.3.4). Catalysed by allantoicase: ALLC (103264008).
- L-Threonine <=> 2-Oxobutanoate. L-Threonine <=> 2-Oxobutanoate + Ammonia (R00996, EC 4.3.1.19). Catalysed by L-serine/L-threonine ammonia-lyase: 103270462, SDSL (103270467).
- L-Cystathionine <=> L-Cysteine. L-Cystathionine + H2O <=> L-Cysteine + Ammonia + 2-Oxobutanoate (R01001, EC 4.4.1.1). Catalysed by cystathionine gamma-lyase: CTH (103277285).
- 6-Pyruvoyltetrahydropterin <=> Tetrahydrobiopterin. Tetrahydrobiopterin + 2 NADP+ <=> 6-Pyruvoyltetrahydropterin + 2 NADPH + 2 H+ (R08208, EC 1.1.1.153). Catalysed by sepiapterin reductase: SPR (103254134).
- L-Tyrosine <=> Tyramine. L-Tyrosine <=> Tyramine + CO2 (R00736, EC 4.1.1.28). Catalysed by aromatic-L-amino-acid/L-tryptophan decarboxylase: DDC.
- Ammonia <=> L-Glutamine. ATP + L-Glutamate + Ammonia <=> ADP + Orthophosphate + L-Glutamine (R00253, EC 6.3.1.2). Catalysed by glutamine synthetase: 103259710, GLUL (103276955).
- (2R)-3-Sulfolactate <=> 3-Sulfopyruvate. (2R)-3-Sulfolactate + NAD+ <=> 3-Sulfopyruvate + NADH + H+ (R07136, EC 1.1.1.37). Catalysed by malate dehydrogenase: 103252167, MDH1; malate dehydrogenase: MDH2.
- N-Acetylornithine <=> L-Ornithine. N-Acetylornithine + H2O <=> Acetate + L-Ornithine (R00669, EC 3.5.1.14). Catalysed by aminoacylase: ACY1 (103260142).
- L-Aspartate <=> beta-Alanine. L-Aspartate <=> beta-Alanine + CO2 (R00489, EC 4.1.1.11, 4.1.1.15). Catalysed by glutamate decarboxylase: GAD2, GAD1; sulfinoalanine decarboxylase / aspartate 1-decarboxylase: GADL1 (103255992), CSAD (103269718).
- Acetoacetate <=> (R)-3-Hydroxybutanoate. (R)-3-Hydroxybutanoate + NAD+ <=> Acetoacetate + NADH + H+ (R01361, EC 1.1.1.30). Catalysed by 3-hydroxybutyrate dehydrogenase: BDH1 (103264281).
- Sarcosine <=> Glycine. Sarcosine + H2O + Oxygen <=> Glycine + Formaldehyde + Hydrogen peroxide (R00610, EC 1.5.3.1). Catalysed by sarcosine oxidase / L-pipecolate oxidase: PIPOX (103266554).
- L-Serine <=> Pyruvate. L-Serine <=> Pyruvate + Ammonia (R00220, EC 4.3.1.17, 4.3.1.19). Catalysed by L-serine/L-threonine ammonia-lyase: 103270462, SDSL.
- Spermine <=> 3-Aminopropanal. Spermine + Oxygen + H2O <=> Spermidine + 3-Aminopropanal + Hydrogen peroxide (R09076, EC 1.5.3.16). Catalysed by spermine oxidase: SMOX (103251820).
- 3-Aminopropanal <=> beta-Alanine. 3-Aminopropanal + NAD+ + H2O <=> beta-Alanine + NADH + H+ (R00904, EC 1.2.1.3, 1.2.1.5). Catalysed by aldehyde dehydrogenase (NAD+): ALDH1B1, ALDH3A2, 103272785; aldehyde dehydrogenase (NAD(P)+): ALDH3A1 (103264895), 103276530; aldehyde dehydrogenase family 9 member A1: ALDH9A1; aldehyde dehydrogenase family 7 member A1: ALDH7A1.
- Caffeine <=> 1,7-Dimethylxanthine. Caffeine + NADPH + Oxygen + H+ <=> 1,7-Dimethylxanthine + NADP+ + Formaldehyde + H2O (R07939, EC 1.14.14.1). Catalysed by cytochrome P450 family 1 subfamily A2: CYP1A2 (103271647).
- dTDP-glucose <=> dTDP-4-oxo-6-deoxy-D-glucose. dTDP-glucose <=> dTDP-4-oxo-6-deoxy-D-glucose + H2O (R06513, EC 4.2.1.46). Catalysed by dTDP-glucose 4,6-dehydratase: TGDS (103261852).
- N-Acetyl-alpha-D-galactosamine 1-phosphate <=> UDP-N-acetyl-D-galactosamine. UTP + N-Acetyl-alpha-D-galactosamine 1-phosphate <=> Diphosphate + UDP-N-acetyl-D-galactosamine (R10183, EC 2.7.7.83). Catalysed by UDP-N-acetylglucosamine/UDP-N-acetylgalactosamine diphosphorylase: UAP1L1, UAP1.
- Glycerone <=> Glycerone phosphate. ATP + Glycerone <=> ADP + Glycerone phosphate (R01011, EC 2.7.1.29). Catalysed by triose/dihydroxyacetone kinase / FAD-AMP lyase (cyclizing): TKFC (103249426).
- L-Arginine <=> Agmatine. L-Arginine <=> Agmatine + CO2 (R00566, EC 4.1.1.19). Catalysed by arginine decarboxylase: AZIN2 (103251656).
- (S)-Malate <=> Pyruvate + CO2. (S)-Malate + NADP+ <=> Pyruvate + CO2 + NADPH + H+ (R00216, EC 1.1.1.40). Catalysed by malate dehydrogenase (oxaloacetate-decarboxylating)(NADP+): ME1 (103260462), 103272372.
- Sulfate <=> Adenylyl sulfate. ATP + Sulfate <=> Diphosphate + Adenylyl sulfate (R00529, EC 2.7.7.4). Catalysed by 3'-phosphoadenosine 5'-phosphosulfate synthase: PAPSS1 (103258323), PAPSS2 (103274299).
- Adenylyl sulfate <=> 3'-Phosphoadenylyl sulfate. ATP + Adenylyl sulfate <=> ADP + 3'-Phosphoadenylyl sulfate (R00509, EC 2.7.1.25). Catalysed by 3'-phosphoadenosine 5'-phosphosulfate synthase: PAPSS1, PAPSS2.
- 2,5-Dioxopentanoate <=> 2-Oxoglutarate. 2,5-Dioxopentanoate + NADP+ + H2O <=> 2-Oxoglutarate + NADPH + H+ (R00264, EC 1.2.1.3). Catalysed by aldehyde dehydrogenase (NAD+): ALDH1B1, ALDH3A2, 103272785.
- Phenylpyruvate <=> L-Phenylalanine. L-Phenylalanine + 2-Oxoglutarate <=> Phenylpyruvate + L-Glutamate (R00694, EC 2.6.1.1, 2.6.1.5). Catalysed by tyrosine aminotransferase: TAT; aspartate aminotransferase, cytoplasmic: GOT1, GOT1L1; aspartate aminotransferase, mitochondrial: GOT2.
- L-Glutamate 5-semialdehyde <=> L-Glutamate. L-Glutamate 5-semialdehyde + NADP+ + H2O <=> L-Glutamate + NADPH + H+ (R13148, EC 1.2.1.88). Catalysed by 1-pyrroline-5-carboxylate dehydrogenase: ALDH4A1 (103252743).
- D-Mannose 6-phosphate <=> 3-Deoxy-D-glycero-D-galacto-non-2-ulopyranosonate 9-phosphate. Phosphoenolpyruvate + D-Mannose 6-phosphate + H2O <=> 3-Deoxy-D-glycero-D-galacto-non-2-ulopyranosonate 9-phosphate + Orthophosphate (R11439, EC 2.5.1.132). Catalysed by sialic acid synthase: NANS.
- 3-Deoxy-D-glycero-D-galacto-non-2-ulopyranosonate <=> CMP-3-deoxy-D-glycero-D-galacto-non-2-ulopyranosonate. CTP + 3-Deoxy-D-glycero-D-galacto-non-2-ulopyranosonate <=> Diphosphate + CMP-3-deoxy-D-glycero-D-galacto-non-2-ulopyranosonate (R11441, EC 2.7.7.92). Catalysed by N-acylneuraminate/3-deoxy-D-glycero-D-galacto-nononate cytidylyltransferase: 103255168.
- UDP-glucuronate <=> UDP-D-xylose. UDP-glucuronate <=> UDP-D-xylose + CO2 (R01384, EC 4.1.1.35). Catalysed by UDP-glucuronate decarboxylase: UXS1 (103270038).
- myo-Inositol <=> D-Glucuronate. myo-Inositol + Oxygen <=> D-Glucuronate + H2O (R01184, EC 1.13.99.1). Catalysed by inositol oxygenase: MIOX (103249386).
- N-Acetyl-D-glucosamine <=> N-Acetyl-D-glucosamine 6-phosphate. ATP + N-Acetyl-D-glucosamine <=> ADP + N-Acetyl-D-glucosamine 6-phosphate (R01201, EC 2.7.1.59). Catalysed by N-acetylglucosamine kinase: NAGK (103261150).
- L-Ornithine <=> Putrescine. L-Ornithine <=> Putrescine + CO2 (R00670, EC 4.1.1.17). Catalysed by ornithine decarboxylase: ODC1 (103267975), 103269196.
- Lc3Cer <=> Paragloboside. UDP-D-galactose + Lc3Cer <=> UDP + Paragloboside (R05977, EC 2.4.1.275, 2.4.1.-). Catalysed by beta-1,4-galactosyltransferase 1: B4GALT1; beta-1,4-galactosyltransferase 2: B4GALT2; beta-1,4-galactosyltransferase 3: B4GALT3; beta-1,4-galactosyltransferase 4: B4GALT4 (103257478).
- Hexadecanoic acid <=> Palmitoyl-CoA. ATP + Hexadecanoic acid + CoA <=> AMP + Palmitoyl-CoA + Diphosphate (R01280, EC 6.2.1.3). Catalysed by long-chain-fatty-acid---CoA ligase: ACSL5 (103255842), ACSL3 (103257034), ACSL1 (103259567), ACSL6 (103270137), ACSL4 (103275588); long-chain-fatty-acid---CoA ligase: ACSBG2 (103251798), ACSBG1 (103255829).
- Ubiquinone + NADH + H+ => Ubiquinol + NAD+. Ubiquinone + NADH + H+ + 4 H+ <=> Ubiquinol + NAD+ + 4 H+ (R11945, EC 7.1.1.2). Catalysed by NADH-ubiquinone oxidoreductase chain 1: ND1 (7944474); NADH-ubiquinone oxidoreductase chain 2: ND2 (7944462); NADH-ubiquinone oxidoreductase chain 3: ND3 (7944463); NADH-ubiquinone oxidoreductase chain 4: ND4 (7944470); NADH-ubiquinone oxidoreductase chain 4L: ND4L (7944467); NADH-ubiquinone oxidoreductase chain 5: ND5 (7944472); NADH-ubiquinone oxidoreductase chain 6: ND6 (7944471); NADH dehydrogenase (ubiquinone) Fe-S protein 1: NDUFS1 (103262943); NADH dehydrogenase (ubiquinone) Fe-S protein 2: NDUFS2 (103260252); NADH dehydrogenase (ubiquinone) Fe-S protein 3: NDUFS3 (103253931); NADH dehydrogenase (ubiquinone) Fe-S protein 7: NDUFS7 (103250207); NADH dehydrogenase (ubiquinone) Fe-S protein 8: 103271841; NADH dehydrogenase (ubiquinone) flavoprotein 1: NDUFV1 (103251659); NADH dehydrogenase (ubiquinone) flavoprotein 2: NDUFV2 (103258337).
- Ubiquinone + Succinate <=> Ubiquinol + Fumarate (R13223, EC 1.3.5.1). Catalysed by succinate dehydrogenase (ubiquinone) flavoprotein subunit: SDHA; succinate dehydrogenase (ubiquinone) iron-sulfur subunit: SDHB.
- D-Ribose 5-phosphate <=> 5-Phospho-alpha-D-ribose 1-diphosphate. ATP + D-Ribose 5-phosphate <=> AMP + 5-Phospho-alpha-D-ribose 1-diphosphate (R01049, EC 2.7.6.1). Catalysed by ribose-phosphate pyrophosphokinase: 103257225, 103260720, 103275030, PRPS1 (103275447).
- (Glc)3 (GlcNAc)2 (Man)9 (PP-Dol)1 + Protein asparagine <=> Dolichyl diphosphate + (Glc)3 (GlcNAc)2 (Man)9 (Asn)1. Protein asparagine + G00008 <=> Dolichyl diphosphate + G00009 (R05976, EC 2.4.99.18). Catalysed by dolichyl-diphosphooligosaccharide---protein glycosyltransferase: STT3B (103262458), STT3A (103273964); dolichyl-diphosphooligosaccharide---protein glycosyltransferase subunit 1 (ribophorin I): RPN1 (103260581); dolichyl-diphosphooligosaccharide---protein glycosyltransferase subunit 2 (ribophorin II): RPN2 (103273860); dolichyl-diphosphooligosaccharide---protein glycosyltransferase subunit DAD1/OST2: 103264774, DAD1 (103267695); dolichyl-diphosphooligosaccharide---protein glycosyltransferase subunit DDOST/WBP1: DDOST (103254793).
- ADP + Orthophosphate <=> ATP + H2O. ATP + H2O <=> ADP + Orthophosphate (R00086, EC 3.6.1.15, 3.6.1.5, 3.6.1.-). Catalysed by adenosinetriphosphatase: ENTPD2 (103250064); apyrase: ENTPD3 (103255971), ENTPD1 (103256299), ENTPD8 (103275022); nucleoside-triphosphatase: NTPCR (103255094).
- Malonyl-[acyl-carrier protein] + Hexadecanoyl-[acp] <=> 3-Oxostearoyl-[acp]. Hexadecanoyl-[acp] + Malonyl-[acyl-carrier protein] <=> 3-Oxostearoyl-[acp] + Acyl-carrier protein + CO2 (R07762, EC 2.3.1.179, 2.3.1.199). Catalysed by 3-oxoacyl-[acyl-carrier-protein] synthase II: OXSM; elongation of very long chain fatty acids protein 6: ELOVL6 (103267941).
- Octanoyl-[acp] <=> Octanoic acid. Octanoyl-[acp] + H2O <=> Acyl-carrier protein + Octanoic acid (R08157, EC 3.1.2.21). Catalysed by medium-chain acyl-[acyl-carrier-protein] hydrolase: OLAH.
- Decanoyl-[acp] <=> Decanoic acid. Decanoyl-[acp] + H2O <=> Acyl-carrier protein + Decanoic acid (R08158, EC 3.1.2.21). Catalysed by medium-chain acyl-[acyl-carrier-protein] hydrolase: OLAH.
- Tetradecanoyl-[acp] <=> Tetradecanoic acid. Tetradecanoyl-[acp] + H2O <=> Acyl-carrier protein + Tetradecanoic acid (R08159, EC 3.1.2.14). Catalysed by fatty acid synthase, animal type: FASN.
- Hexadecanoyl-[acp] <=> Hexadecanoic acid. Hexadecanoyl-[acp] + H2O <=> Acyl-carrier protein + Hexadecanoic acid (R01706, EC 2.3.1.85). Catalysed by fatty acid synthase, animal type: FASN.
- Hexadecanoic acid <=> Palmitoyl-CoA. Palmitoyl-CoA + H2O <=> CoA + Hexadecanoic acid (R01274, EC 3.1.2.2, 3.1.2.22). Catalysed by acyl-coenzyme A thioesterase 1/2/4: 103273240; palmitoyl-protein thioesterase: 103271308, PPT1 (103275769); acyl-coenzyme A thioesterase 7: ACOT7 (103258638).
- Palmitoyl-CoA + Retinol <=> CoA + Retinyl palmitate (R02367, EC 2.3.1.76). Catalysed by diacylglycerol O-acyltransferase 1: DGAT1; diacylglycerol O-acyltransferase 2-like protein 4: AWAT2 (103261200).
- Links Retinyl palmitate and Hexadecanoic acid + Retinol. Retinyl palmitate + H2O <=> Retinol + Hexadecanoic acid (R02368, EC 3.1.1.-). Catalysed by patatin-like phospholipase domain-containing protein 4: PNPLA4 (103272374).
- Retinol <=> Retinal. Retinol + NAD+ <=> Retinal + NADH + H+ (R02124, EC 1.1.1.1, 1.1.1.105). Catalysed by S-(hydroxymethyl)glutathione dehydrogenase / alcohol dehydrogenase: 103270912, 103272380; retinol dehydrogenase / 3alpha-hydroxysteroid dehydrogenase: DHRS9; 17beta-estradiol 17-dehydrogenase / all-trans-retinol dehydrogenase (NAD+) / 3alpha(17beta)-hydroxysteroid dehydrogenase (NAD+): HSD17B6, 103275152; alcohol dehydrogenase 1/7: 103260218, 103260222; alcohol dehydrogenase 4: ADH4 (103270911); all-trans-retinol dehydrogenase (NAD+): 103261738; dehydrogenase/reductase SDR family member 7C: DHRS7C (103275050).
- Retinal <=> beta-Carotene. beta-Carotene + Oxygen <=> 2 Retinal (R00032, EC 1.13.11.63). Catalysed by beta-carotene 15,15'-dioxygenase: BCO1 (103267375).
- Retinal <=> Retinoate. Retinal + NAD+ + H2O <=> Retinoate + NADH + H+ (R02123, EC 1.2.1.36). Catalysed by retinal dehydrogenase: ALDH1A2 (103260701), ALDH1A3 (103271053), ALDH1A1 (103272419).
- Retinoate <=> all-trans-4-Hydroxyretinoic acid. Retinoate + [Reduced NADPH---hemoprotein reductase] + Oxygen <=> all-trans-4-Hydroxyretinoic acid + [Oxidized NADPH---hemoprotein reductase] + H2O (R08392, EC 1.14.14.1, 1.14.14.-). Catalysed by cytochrome P450 family 1 subfamily A1: CYP1A1 (103271646); cytochrome P450 family 1 subfamily A2: CYP1A2; cytochrome P450 family 2 subfamily A: CYP2A13 (103249340); cytochrome P450 family 2 subfamily C: CYP2C125 (103250328), CYP2C130 (103254835), CYP2C133 (103255987), CYP2C76 (103265697), CYP2C129 (103270233), CYP2C19 (103277163), 110596230; cytochrome P450 family 2 subfamily S1: CYP2S1 (103249346); cytochrome P450 family 3 subfamily A: 103261808, 103277234; cytochrome P450 family 26 subfamily A: CYP26A1 (103252080); cytochrome P450 family 26 subfamily B: CYP26B1 (103262928); cytochrome P450 family 3 subfamily A4: CYP3A160 (103252931); cytochrome P450 family 2 subfamily B6: CYP2B6 (103268360); cytochrome P450 family 2 subfamily C8: CYP2C128 (103260641); cytochrome P450 family 2 subfamily C18: CYP2C18 (103277155).
- Retinal <=> Retinoate. Retinal + Oxygen + H2O <=> Retinoate + Hydrogen peroxide (R02125, EC 1.2.3.1). Catalysed by aldehyde oxidase: 103271035, 103271036, AOX1 (103272311).
- Links Retinol and Retinyl ester. Acyl-CoA + Retinol <=> CoA + Retinyl ester (R02366, EC 2.3.1.76). Catalysed by diacylglycerol O-acyltransferase 1: DGAT1; diacylglycerol O-acyltransferase 2-like protein 4: AWAT2.
- Links Retinyl ester and 11-cis-Retinol. Retinyl ester + H2O <=> 11-cis-Retinol + Fatty acid (R08388, EC 3.1.1.64). Catalysed by retinoid isomerohydrolase / lutein isomerase: RPE65 (103249819).
- 11-cis-Retinol <=> 11-cis-Retinyl palmitate. Palmitoyl-CoA + 11-cis-Retinol <=> CoA + 11-cis-Retinyl palmitate (R08381, EC 2.3.1.76). Catalysed by diacylglycerol O-acyltransferase 1: DGAT1.
- 11-cis-Retinol <=> 11-cis-Retinyl palmitate. Palmitoylphosphatidylcholine + 11-cis-Retinol <=> 11-cis-Retinyl palmitate + 2-Acyl-sn-glycero-3-phosphocholine (R08389, EC 2.3.1.135). Catalysed by phosphatidylcholine-retinol O-acyltransferase: LRAT (103277419).
- Retinol <=> Retinal. Retinol + NADP+ <=> Retinal + NADPH + H+ (R08379, EC 1.1.1.300, 1.1.1.-). Catalysed by short-chain dehydrogenase/reductase 3: DHRS3 (103276041); dehydrogenase/reductase SDR family member 4: 103274234; retinol dehydrogenase 8: RDH8 (103260539); retinol dehydrogenase 10: RDH10 (103275233); retinol dehydrogenase 11: RDH11 (103262448); retinol dehydrogenase 12: RDH12 (103262449); retinol dehydrogenase 13: RDH13 (103267494).
- Links Retinol and Retinyl ester. Phosphatidylcholine + Retinol <=> 2-Acyl-sn-glycero-3-phosphocholine + Retinyl ester (R08387, EC 2.3.1.135). Catalysed by phosphatidylcholine-retinol O-acyltransferase: LRAT.
- CoA <=> Acyl-carrier protein. CoA + Apo-[acyl-carrier protein] <=> Adenosine 3',5'-bisphosphate + Acyl-carrier protein (R01625, EC 2.7.8.-). Catalysed by 4'-phosphopantetheinyl transferase: AASDHPPT (103267228).
- Pantetheine 4'-phosphate <=> Dephospho-CoA. Dephospho-CoA + H2O <=> Pantetheine 4'-phosphate + AMP (R03036, EC 3.6.1.9). Catalysed by ectonucleotide pyrophosphatase/phosphodiesterase family member 1/3: ENPP1 (103274445), ENPP3 (103274446).
- Acetyl-CoA <=> Malonyl-CoA. Malonyl-CoA <=> Acetyl-CoA + CO2 (R00233, EC 4.1.1.9). Catalysed by malonyl-CoA decarboxylase: MLYCD (103259972).
- Malonyl-CoA <=> Very-long-chain 3-oxoacyl-CoA. Very-long-chain acyl-CoA + Malonyl-CoA <=> Very-long-chain 3-oxoacyl-CoA + CO2 + CoA (R10825, EC 2.3.1.199). Catalysed by elongation of very long chain fatty acids protein 6: ELOVL6; elongation of very long chain fatty acids protein 2: ELOVL2 (103270045); elongation of very long chain fatty acids protein 5: ELOVL5 (103262314); elongation of very long chain fatty acids protein 1: ELOVL1 (103260443); elongation of very long chain fatty acids protein 3: ELOVL3 (103249813); elongation of very long chain fatty acids protein 4: ELOVL4 (103265685); elongation of very long chain fatty acids protein 7: ELOVL7 (103264417).
- Acetoacetyl-CoA <=> Acetoacetate. Succinyl-CoA + Acetoacetate <=> Succinate + Acetoacetyl-CoA (R00410, EC 2.8.3.5). Catalysed by 3-oxoacid CoA-transferase: OXCT1 (103252461), OXCT2 (103256516).
- Acetoacetyl-CoA <=> Acetoacetate. ATP + Acetoacetate + CoA <=> AMP + Diphosphate + Acetoacetyl-CoA (R01357, EC 6.2.1.16). Catalysed by acetoacetyl-CoA synthetase: AACS (103250717).
- Cholesterol <=> Cholesterol sulfate. Cholesterol + Sulfate <=> Cholesterol sulfate + H2O (R08941, EC 3.1.6.2). Catalysed by steryl-sulfatase: STS (103261432).
- Cholesterol <=> Cholesterol sulfate. Cholesterol + 3'-Phosphoadenylyl sulfate <=> Cholesterol sulfate + Adenosine 3',5'-bisphosphate (R08977, EC 2.8.2.2). Catalysed by alcohol sulfotransferase: SULT2B1 (103250053).
- 3alpha,7alpha-Dihydroxy-5beta-cholestane <=> 3alpha,7alpha,12alpha-Trihydroxy-5beta-cholestane. 3alpha,7alpha-Dihydroxy-5beta-cholestane + [Reduced NADPH---hemoprotein reductase] + Oxygen <=> 3alpha,7alpha,12alpha-Trihydroxy-5beta-cholestane + [Oxidized NADPH---hemoprotein reductase] + H2O (R07204, EC 1.14.14.139). Catalysed by sterol 12-alpha-hydroxylase: CYP8B1.
- Chenodeoxycholoyl-CoA <=> Chenodeoxycholate. Chenodeoxycholoyl-CoA + AMP + Diphosphate <=> Chenodeoxycholate + CoA + ATP (R08743, EC 6.2.1.7). Catalysed by solute carrier family 27 (fatty acid transporter), member 5: SLC27A5.
- Episterol <=> 5,7,24(28)-Ergostatrienol. Episterol + 2 Ferrocytochrome b5 + Oxygen + 2 H+ <=> 5,7,24(28)-Ergostatrienol + 2 Ferricytochrome b5 + 2 H2O (R07505). Catalysed by Delta7-sterol 5-desaturase: 103258745, SC5D.
- 24-Methylenecholesterol <=> 24-epi-Campesterol. 24-Methylenecholesterol + NADPH + H+ <=> 24-epi-Campesterol + NADP+ (R11096, EC 1.3.1.-). Catalysed by Delta24-sterol reductase: DHCR24.
- Carnosine <=> beta-Alanyl-N(pi)-methyl-L-histidine. S-Adenosyl-L-methionine + Carnosine <=> S-Adenosyl-L-homocysteine + beta-Alanyl-N(pi)-methyl-L-histidine (R02144, EC 2.1.1.22). Catalysed by carnosine N-methyltransferase: CARNMT1 (103276910).
- beta-Alanine <=> Carnosine. Carnosine + H2O <=> beta-Alanine + L-Histidine (R01166, EC 3.4.13.18, 3.4.13.20). Catalysed by beta-Ala-His dipeptidase: CNDP1 (103276518); cytosolic nonspecific dipeptidase: CNDP2 (103276517).
- beta-Alanine + N(pi)-Methyl-L-histidine <=> beta-Alanyl-N(pi)-methyl-L-histidine. beta-Alanyl-N(pi)-methyl-L-histidine + H2O <=> beta-Alanine + N(pi)-Methyl-L-histidine (R03288, EC 3.4.13.20). Catalysed by beta-Ala-His dipeptidase: CNDP1.
- 3-Oxopropanoate <=> beta-Alanine. beta-Alanine + 2-Oxoglutarate <=> 3-Oxopropanoate + L-Glutamate (R00908, EC 2.6.1.19). Catalysed by 4-aminobutyrate aminotransferase / (S)-3-amino-2-methylpropionate transaminase: ABAT.
- Propanoyl-CoA <=> (S)-Methylmalonyl-CoA. (S)-Methylmalonyl-CoA <=> Propanoyl-CoA + CO2 (R00923, EC 4.1.1.-). Catalysed by ethylmalonyl-CoA/methylmalonyl-CoA decarboxylase: ECHDC1 (103268054).
- Methylmalonate <=> (R)-Methylmalonyl-CoA. Methylmalonate + CoA + ATP <=> (R)-Methylmalonyl-CoA + AMP + Diphosphate (R03383, EC 6.2.1.-). Catalysed by malonyl-CoA/methylmalonyl-CoA synthetase: ACSF3 (103255185).
- Propanoyl-CoA <=> 2-Methylacetoacetyl-CoA. Propanoyl-CoA + Acetyl-CoA <=> CoA + 2-Methylacetoacetyl-CoA (R00927, EC 2.3.1.16). Catalysed by acetyl-CoA acyltransferase 2: ACAA2; acetyl-CoA acyltransferase: HADHB, 103272354; acetyl-CoA acyltransferase 1: ACAA1.
- Propanoyl-CoA <=> Enzyme N6-(S-propyldihydrolipoyl)lysine. Propanoyl-CoA + Enzyme N6-(dihydrolipoyl)lysine <=> CoA + Enzyme N6-(S-propyldihydrolipoyl)lysine (R10998, EC 2.3.1.168). Catalysed by 2-oxoisovalerate dehydrogenase E2 component (dihydrolipoyl transacylase): DBT.
- 2,5-Dichloro-4-oxohex-2-enedioate <=> 2,5-Dichloro-carboxymethylenebut-2-en-4-olide. 2,5-Dichloro-carboxymethylenebut-2-en-4-olide + H2O <=> 2,5-Dichloro-4-oxohex-2-enedioate (R06835, EC 3.1.1.45). Catalysed by carboxymethylenebutenolidase: CMBL (103277393).
- L-Glutamate <=> L-Glutamine. L-Glutamine + H2O <=> L-Glutamate + Ammonia (R00256, EC 3.5.1.2, 6.3.5.5). Catalysed by glutaminase: GLS (103256405), GLS2 (103275140); carbamoyl-phosphate synthase / aspartate carbamoyltransferase / dihydroorotase: CAD.
- 2-Oxoglutaramate <=> 2-Oxoglutarate. 2-Oxoglutaramate + H2O <=> 2-Oxoglutarate + Ammonia (R00269, EC 3.5.1.3). Catalysed by omega-amidase: NIT2 (103271673).
- L-Glutamate <=> (S)-1-Pyrroline-5-carboxylate. (S)-1-Pyrroline-5-carboxylate + NAD+ + 2 H2O <=> L-Glutamate + NADH + H+ (R00707, EC 1.2.1.88). Catalysed by 1-pyrroline-5-carboxylate dehydrogenase: ALDH4A1.
- 2-Oxoglutarate <=> L-Glutamate. L-Glutamate + NAD+ + H2O <=> 2-Oxoglutarate + Ammonia + NADH + H+ (R00243, EC 1.4.1.3). Catalysed by glutamate dehydrogenase (NAD(P)+): GLUD1.
- Glycine + 2-Oxoglutarate <=> Glyoxylate + L-Glutamate. Glycine + H2O + Oxygen <=> Glyoxylate + Ammonia + Hydrogen peroxide (R00366, EC 1.4.3.3). Catalysed by D-amino-acid oxidase: DAO (103271899).
- Glyoxylate <=> Glycolate. Glycolate + NADP+ <=> Glyoxylate + NADPH + H+ (R00465, EC 1.1.1.79). Catalysed by glyoxylate/hydroxypyruvate reductase: GRHPR.
- Glyoxylate <=> (4R)-4-Hydroxy-2-oxoglutarate. (4R)-4-Hydroxy-2-oxoglutarate <=> Pyruvate + Glyoxylate (R00471, EC 4.1.3.16). Catalysed by 4-hydroxy-2-oxoglutarate aldolase: HOGA1 (103264836).
- (4R)-4-Hydroxy-2-oxoglutarate <=> L-erythro-4-Hydroxyglutamate. L-erythro-4-Hydroxyglutamate + 2-Oxoglutarate <=> (4R)-4-Hydroxy-2-oxoglutarate + L-Glutamate (R05052, EC 2.6.1.1). Catalysed by aspartate aminotransferase, cytoplasmic: GOT1, GOT1L1; aspartate aminotransferase, mitochondrial: GOT2.
- L-erythro-4-Hydroxyglutamate <=> L-1-Pyrroline-3-hydroxy-5-carboxylate. L-1-Pyrroline-3-hydroxy-5-carboxylate + NAD+ + 2 H2O <=> L-erythro-4-Hydroxyglutamate + NADH + H+ (R04444, EC 1.2.1.88). Catalysed by 1-pyrroline-5-carboxylate dehydrogenase: ALDH4A1.
- L-erythro-4-Hydroxyglutamate <=> L-1-Pyrroline-3-hydroxy-5-carboxylate. L-1-Pyrroline-3-hydroxy-5-carboxylate + NADP+ + 2 H2O <=> L-erythro-4-Hydroxyglutamate + NADPH + H+ (R04445, EC 1.2.1.88). Catalysed by 1-pyrroline-5-carboxylate dehydrogenase: ALDH4A1.

Name of this pathway: Metabolic pathways - Carlito syrichta (Philippine tarsier)
KEGG pathway csyr01100
